A KEGG organism pathway
Organism: Bifidobacterium animalis subsp. lactis ATCC 27673 (Prokaryotes > Bacteria > Actinomycetota > Bifidobacterium)
Derived from the reference map by orthology, which does not show that the pathway is active here.

Reactions:
- L-Glutamate => L-Glutamyl 5-phosphate. ATP + L-Glutamate <=> ADP + L-Glutamyl 5-phosphate (R00239, EC 2.7.2.11). Catalysed by glutamate 5-kinase: BLAC_01540.
- L-Glutamyl 5-phosphate => L-Glutamate 5-semialdehyde. L-Glutamate 5-semialdehyde + Orthophosphate + NADP+ <=> L-Glutamyl 5-phosphate + NADPH + H+ (R03313, EC 1.2.1.41). Catalysed by glutamate-5-semialdehyde dehydrogenase: proA (BLAC_03785).

This pathway is Carbapenem biosynthesis - Bifidobacterium animalis subsp. lactis ATCC 27673.
KEGG pathway banl00332
Class: Metabolism > Biosynthesis of other secondary metabolites
